Pathway: Metabolic pathways - Streptomyces mobaraensis (part 3 of 9)
KEGG pathway smob01100
Organism: Streptomyces mobaraensis (Prokaryotes > Bacteria > Actinomycetota > Streptomyces)
Derived from the reference map by orthology, which does not show that the pathway is active here.
Only part of this genome's gene assignments is listed here.

GABA (gamma-Aminobutyrate) shunt (module M00027, complete in this genome):
Step 3: Succinate semialdehyde <=> Succinate. Succinate semialdehyde + NAD+ + H2O <=> Succinate + NADH + H+ (R00713, EC 1.2.1.16). Catalysed by succinate-semialdehyde dehydrogenase / glutarate-semialdehyde dehydrogenase: J7W19_03540, J7W19_19590. Alternatively: Succinate semialdehyde + NADP+ + H2O <=> Succinate + NADPH + H+ (R00714, EC 1.2.1.16, 1.2.1.79). Catalysed by succinate-semialdehyde dehydrogenase / glutarate-semialdehyde dehydrogenase: J7W19_03540, J7W19_19590.

Methionine degradation (module M00035, complete in this genome):
Step 1: L-Methionine <=> S-Adenosyl-L-methionine. Orthophosphate + Diphosphate + S-Adenosyl-L-methionine <=> ATP + L-Methionine + H2O (R00177, EC 2.5.1.6). Catalysed by S-adenosylmethionine synthetase: metK (J7W19_04880).
Step 2: S-Adenosyl-L-methionine <=> S-Adenosyl-L-homocysteine. S-Adenosyl-L-methionine + DNA cytosine <=> S-Adenosyl-L-homocysteine + 5-Methylcytosine in DNA (R04858, EC 2.1.1.37). Catalysed by DNA (cytosine-5)-methyltransferase 1: dcm (J7W19_17225), J7W19_27025, J7W19_27070.
Step 3: S-Adenosyl-L-homocysteine <=> L-Homocysteine. S-Adenosyl-L-homocysteine + H2O <=> Adenosine + L-Homocysteine (R00192, EC 3.13.2.1). Catalysed by adenosylhomocysteinase: J7W19_12270, J7W19_27455.
Step 4: L-Serine + L-Homocysteine <=> L-Cystathionine. L-Serine + L-Homocysteine <=> L-Cystathionine + H2O (R01290, EC 4.2.1.22). Catalysed by cystathionine beta-synthase: J7W19_12525.

Adenine ribonucleotide biosynthesis, IMP => ADP,ATP (module M00049, complete in this genome):
Step 1: IMP <=> N6-(1,2-Dicarboxyethyl)-AMP. GTP + IMP + L-Aspartate <=> GDP + Orthophosphate + N6-(1,2-Dicarboxyethyl)-AMP (R01135, EC 6.3.4.4). Catalysed by adenylosuccinate synthase: J7W19_15185.
Step 2: N6-(1,2-Dicarboxyethyl)-AMP <=> AMP. N6-(1,2-Dicarboxyethyl)-AMP <=> Fumarate + AMP (R01083, EC 4.3.2.2). Catalysed by adenylosuccinate lyase: J7W19_30215.
Step 3: AMP <=> ADP. ATP + AMP <=> 2 ADP (R00127, EC 2.7.4.3). Catalysed by adenylate kinase: J7W19_13800.
Step 4: ADP <=> ATP. ATP + NDP <=> ADP + Nucleoside triphosphate (R00331, EC 2.7.4.6). Catalysed by nucleoside-diphosphate kinase: ndk.

Assimilatory sulfate reduction, sulfate => H2S (module M00176, complete in this genome):
Step 1: Sulfate <=> Adenylyl sulfate. ATP + Sulfate <=> Diphosphate + Adenylyl sulfate (R00529, EC 2.7.7.4). Catalysed by sulfate adenylyltransferase subunit 1: J7W19_25265; sulfate adenylyltransferase subunit 2: cysD (J7W19_25270).
Step 2: Adenylyl sulfate <=> 3'-Phosphoadenylyl sulfate. ATP + Adenylyl sulfate <=> ADP + 3'-Phosphoadenylyl sulfate (R00509, EC 2.7.1.25). Catalysed by adenylylsulfate kinase: cysC (J7W19_25275).
Step 3: 3'-Phosphoadenylyl sulfate <=> Sulfite. Thioredoxin + 3'-Phosphoadenylyl sulfate <=> Thioredoxin disulfide + Sulfite + Adenosine 3',5'-bisphosphate (R02021, EC 1.8.4.8). Catalysed by phosphoadenosine phosphosulfate reductase: J7W19_25280.
Step 4: Sulfite <=> Hydrogen sulfide. Hydrogen sulfide + 6 Oxidized ferredoxin + 3 H2O <=> Sulfite + 6 Reduced ferredoxin + 6 H+ (R00859, EC 1.8.7.1). Catalysed by sulfite reductase (ferredoxin): J7W19_25290.

Glycine cleavage system (module M00621, complete in this genome):
Step 1: Glycine + Lipoylprotein <=> [Protein]-S8-aminomethyldihydrolipoyllysine + CO2 (R03425, EC 1.4.4.2). Catalysed by glycine cleavage system P protein (glycine dehydrogenase): gcvP (J7W19_04145).
Step 2: [Protein]-S8-aminomethyldihydrolipoyllysine + Tetrahydrofolate <=> Dihydrolipoylprotein + 5,10-Methylenetetrahydrofolate + Ammonia (R04125, EC 2.1.2.10). Catalysed by glycine cleavage system T protein (aminomethyltransferase): gcvT (J7W19_22770).
Step 3: Dihydrolipoylprotein <=> Lipoylprotein. Dihydrolipoylprotein + NAD+ <=> Lipoylprotein + NADH + H+ (R03815, EC 1.8.1.4). Catalysed by dihydrolipoyl dehydrogenase: lpdA.
Step 4: From the substrate of step 2: Glycine + Tetrahydrofolate <=> Ammonia + 5,10-Methylenetetrahydrofolate. Glycine + Tetrahydrofolate + NAD+ <=> 5,10-Methylenetetrahydrofolate + Ammonia + CO2 + NADH + H+ (R01221, EC 1.4.1.27). Catalysed by glycine cleavage system P protein (glycine dehydrogenase): gcvP; dihydrolipoyl dehydrogenase: lpdA; glycine cleavage system T protein (aminomethyltransferase): gcvT; glycine cleavage system H protein: gcvH (J7W19_22765).

Galactose degradation, Leloir pathway, galactose => alpha-D-glucose-1P (module M00632, complete in this genome):
Step 1: D-Galactose <=> alpha-D-Galactose (R10619, EC 5.1.3.3). Catalysed by aldose 1-epimerase: J7W19_15240.
Step 2: alpha-D-Galactose <=> alpha-D-Galactose 1-phosphate. ATP + alpha-D-Galactose <=> ADP + alpha-D-Galactose 1-phosphate (R01092, EC 2.7.1.6). Catalysed by galactokinase: galK (J7W19_12850).
Step 3: alpha-D-Galactose 1-phosphate + UDP-glucose <=> UDP-alpha-D-galactose + D-Glucose 1-phosphate. UDP-glucose + alpha-D-Galactose 1-phosphate <=> D-Glucose 1-phosphate + UDP-alpha-D-galactose (R00955, EC 2.7.7.12). Catalysed by UDPglucose--hexose-1-phosphate uridylyltransferase: galT (J7W19_12860).
Step 4: UDP-alpha-D-galactose <=> UDP-glucose. UDP-glucose <=> UDP-alpha-D-galactose (R00291, EC 5.1.3.2). Catalysed by UDP-glucose 4-epimerase: galE (J7W19_02260), galE (J7W19_12855), J7W19_14730, J7W19_17630, J7W19_17720, J7W19_17785, galE (J7W19_27175).

Leucine biosynthesis, 2-oxoisovalerate => 2-oxoisocaproate (module M00432, complete in this genome):
Step 1: 3-Methyl-2-oxobutanoic acid + Acetyl-CoA <=> alpha-Isopropylmalate. alpha-Isopropylmalate + CoA <=> Acetyl-CoA + 3-Methyl-2-oxobutanoic acid + H2O (R01213, EC 2.3.3.13). Catalysed by 2-isopropylmalate synthase: leuA (J7W19_10230), cimA (J7W19_23180).
Step 2: alpha-Isopropylmalate => (2R,3S)-3-Isopropylmalate. alpha-Isopropylmalate <=> 2-Isopropylmaleate + H2O (R03968, EC 4.2.1.33). Catalysed by 3-isopropylmalate/(R)-2-methylmalate dehydratase large subunit: leuC (J7W19_23315), J7W19_27545; 3-isopropylmalate/(R)-2-methylmalate dehydratase small subunit: leuD (J7W19_23320), J7W19_27560. Then: (2R,3S)-3-Isopropylmalate <=> 2-Isopropylmaleate + H2O (R04001, EC 4.2.1.33). Catalysed by 3-isopropylmalate/(R)-2-methylmalate dehydratase large subunit: leuC, J7W19_27545; 3-isopropylmalate/(R)-2-methylmalate dehydratase small subunit: leuD, J7W19_27560.
Step 3: (2R,3S)-3-Isopropylmalate <=> 4-Methyl-2-oxopentanoate. (2R,3S)-3-Isopropylmalate + NAD+ <=> (2S)-2-Isopropyl-3-oxosuccinate + NADH + H+ (R04426, EC 1.1.1.85). Catalysed by 3-isopropylmalate dehydrogenase: J7W19_23150, J7W19_27550. Then: 4-Methyl-2-oxopentanoate + CO2 <=> (2S)-2-Isopropyl-3-oxosuccinate (R01652). Non-enzymatic.

Lipoic acid biosynthesis, plants and bacteria, octanoyl-ACP => dihydrolipoyl-E2/H (module M00881, complete in this genome):
Step 1: Octanoyl-[acp] <=> [Lipoyl-carrier protein E2]-N6-octanoyl-L-lysine. Octanoyl-[acp] + Lipoyl-carrier protein E2 <=> [Lipoyl-carrier protein E2]-N6-octanoyl-L-lysine + Acyl-carrier protein (R12427, EC 2.3.1.181). Catalysed by lipoyl(octanoyl) transferase: lipB (J7W19_08700).
Step 2: [Lipoyl-carrier protein E2]-N6-octanoyl-L-lysine <=> Enzyme N6-(dihydrolipoyl)lysine. [Lipoyl-carrier protein E2]-N6-octanoyl-L-lysine + [Fe-S] cluster scaffold protein carrying a [4Fe-4S]2+ cluster + 2 S-Adenosyl-L-methionine + 2 Reduced [2Fe-2S] ferredoxin + 8 H+ <=> Enzyme N6-(dihydrolipoyl)lysine + [Fe-S] cluster scaffold protein + 2 Hydrogen sulfide + 4 Fe2+ + 2 L-Methionine + 2 5'-Deoxyadenosine + 2 Oxidized [2Fe-2S] ferredoxin (R12423, EC 2.8.1.8). Catalysed by lipoyl synthase: lipA (J7W19_08705).
Step 3: From the substrate of step 1: Octanoyl-[acp] <=> [Glycine cleavage system H]-N6-octanoyl-L-lysine. Octanoyl-[acp] + Glycine cleavage system H <=> [Glycine cleavage system H]-N6-octanoyl-L-lysine + Acyl-carrier protein (R12428, EC 2.3.1.181). Catalysed by lipoyl(octanoyl) transferase: lipB.
Step 4: [Glycine cleavage system H]-N6-octanoyl-L-lysine <=> Dihydrolipoylprotein. [Glycine cleavage system H]-N6-octanoyl-L-lysine + [Fe-S] cluster scaffold protein carrying a [4Fe-4S]2+ cluster + 2 S-Adenosyl-L-methionine + 2 Reduced [2Fe-2S] ferredoxin + 8 H+ <=> Dihydrolipoylprotein + [Fe-S] cluster scaffold protein + 2 Hydrogen sulfide + 4 Fe2+ + 2 L-Methionine + 2 5'-Deoxyadenosine + 2 Oxidized [2Fe-2S] ferredoxin (R12424, EC 2.8.1.8). Catalysed by lipoyl synthase: lipA.

Proline metabolism (module M00972, complete in this genome):
Step 1: L-Ornithine <=> L-Glutamate 5-semialdehyde. L-Ornithine + 2-Oxoglutarate <=> L-Glutamate 5-semialdehyde + L-Glutamate (R00667, EC 2.6.1.13). Catalysed by ornithine--oxo-acid transaminase: rocD (J7W19_19925), J7W19_27260.
Step 2: L-Glutamate 5-semialdehyde <=> (S)-1-Pyrroline-5-carboxylate. L-Glutamate 5-semialdehyde <=> (S)-1-Pyrroline-5-carboxylate + H2O (R03314). Non-enzymatic.
Step 3: (S)-1-Pyrroline-5-carboxylate <=> L-Proline. L-Proline + NAD+ <=> (S)-1-Pyrroline-5-carboxylate + NADH + H+ (R01248, EC 1.5.1.2). Catalysed by pyrroline-5-carboxylate reductase: proC (J7W19_14775). Alternatively: L-Proline + NADP+ <=> (S)-1-Pyrroline-5-carboxylate + NADPH + H+ (R01251, EC 1.5.1.2). Catalysed by pyrroline-5-carboxylate reductase: proC.
Step 4: L-Proline <=> (S)-1-Pyrroline-5-carboxylate. L-Proline + Quinone <=> (S)-1-Pyrroline-5-carboxylate + Hydroquinone (R01253, EC 1.5.5.2). Catalysed by proline dehydrogenase: J7W19_23085.

Serine biosynthesis, glycerate-3P => serine (module M00020, complete in this genome):
Step 1: 3-Phospho-D-glycerate <=> 3-Phosphonooxypyruvate. 3-Phospho-D-glycerate + NAD+ <=> 3-Phosphonooxypyruvate + NADH + H+ (R01513, EC 1.1.1.95). Catalysed by D-3-phosphoglycerate dehydrogenase / 2-oxoglutarate reductase: J7W19_23030.
Step 2: 3-Phosphonooxypyruvate <=> O-Phospho-L-serine. O-Phospho-L-serine + 2-Oxoglutarate <=> 3-Phosphonooxypyruvate + L-Glutamate (R04173, EC 2.6.1.52). Catalysed by phosphoserine aminotransferase: serC (J7W19_19345), serC (J7W19_29570), J7W19_30345.
Step 3: O-Phospho-L-serine <=> L-Serine. O-Phospho-L-serine + H2O <=> L-Serine + Orthophosphate (R00582, EC 3.1.3.3). Catalysed by phosphoserine phosphatase: serB (J7W19_06930).

C10-C20 isoprenoid biosynthesis, bacteria (module M00364, complete in this genome):
Step 1: Dimethylallyl diphosphate + Isopentenyl diphosphate <=> Geranyl diphosphate. Dimethylallyl diphosphate + Isopentenyl diphosphate <=> Diphosphate + Geranyl diphosphate (R01658, EC 2.5.1.1). Catalysed by geranylgeranyl diphosphate synthase, type I: J7W19_27230, J7W19_27440, J7W19_28700.
Step 2: Geranyl diphosphate + Isopentenyl diphosphate <=> trans,trans-Farnesyl diphosphate. Geranyl diphosphate + Isopentenyl diphosphate <=> Diphosphate + trans,trans-Farnesyl diphosphate (R02003, EC 2.5.1.10). Catalysed by geranylgeranyl diphosphate synthase, type I: J7W19_27230, J7W19_27440, J7W19_28700.
Step 3: trans,trans-Farnesyl diphosphate + Isopentenyl diphosphate <=> Geranylgeranyl diphosphate. trans,trans-Farnesyl diphosphate + Isopentenyl diphosphate <=> Diphosphate + Geranylgeranyl diphosphate (R02061, EC 2.5.1.29). Catalysed by geranylgeranyl diphosphate synthase, type I: J7W19_27230, J7W19_27440, J7W19_28700.

Proline biosynthesis, glutamate => proline (module M00015, complete in this genome):
Step 1: L-Glutamate <=> L-Glutamyl 5-phosphate. ATP + L-Glutamate <=> ADP + L-Glutamyl 5-phosphate (R00239, EC 2.7.2.11). Catalysed by glutamate 5-kinase: J7W19_10510.
Step 2: L-Glutamyl 5-phosphate <=> L-Glutamate 5-semialdehyde. L-Glutamate 5-semialdehyde + Orthophosphate + NADP+ <=> L-Glutamyl 5-phosphate + NADPH + H+ (R03313, EC 1.2.1.41). Catalysed by glutamate-5-semialdehyde dehydrogenase: J7W19_10500.
Step 3: L-Glutamate 5-semialdehyde <=> (S)-1-Pyrroline-5-carboxylate. L-Glutamate 5-semialdehyde <=> (S)-1-Pyrroline-5-carboxylate + H2O (R03314). Non-enzymatic.
Step 4: (S)-1-Pyrroline-5-carboxylate <=> L-Proline. Reaction R01251 (proC), as in step 3 of module M00972.

Propanoyl-CoA metabolism, propanoyl-CoA => succinyl-CoA (module M00741, complete in this genome):
Step 1: Propanoyl-CoA <=> (S)-Methylmalonyl-CoA. ATP + Propanoyl-CoA + HCO3- <=> ADP + Orthophosphate + (S)-Methylmalonyl-CoA (R01859, EC 6.4.1.3). Catalysed by acetyl-CoA/propionyl-CoA/long-chain acyl-CoA carboxylase, biotin carboxylase, biotin carboxyl carrier protein: J7W19_20320; propionyl-CoA/long-chain acyl-CoA carboxylase carboxyl transferase subunit: J7W19_20345; acyl-CoA carboxylase epsilon subunit: J7W19_20340.
Step 2: (S)-Methylmalonyl-CoA <=> (R)-Methylmalonyl-CoA. (R)-Methylmalonyl-CoA <=> (S)-Methylmalonyl-CoA (R02765, EC 5.1.99.1). Catalysed by methylmalonyl-CoA/ethylmalonyl-CoA epimerase: mce (J7W19_22380).
Step 3: (R)-Methylmalonyl-CoA <=> Succinyl-CoA (R00833, EC 5.4.99.2). Catalysed by methylmalonyl-CoA mutase: scpA (J7W19_03920), mutA (J7W19_03925); methylmalonyl-CoA mutase, N-terminal domain: J7W19_20020.

Pyruvate oxidation, pyruvate => acetyl-CoA (module M00307, complete in this genome):
Step 1: Pyruvate + Thiamin diphosphate => 2-(alpha-Hydroxyethyl)thiamine diphosphate. Pyruvate + Thiamin diphosphate <=> 2-(alpha-Hydroxyethyl)thiamine diphosphate + CO2 (R00014, EC 1.2.4.1, 2.2.1.6). Catalysed by pyruvate dehydrogenase E1 component: aceE (J7W19_04525), aceE (J7W19_09795); acetolactate synthase I/II/III large subunit: J7W19_17095, J7W19_23015; acetolactate synthase I/III small subunit: ilvN.
Step 2: 2-(alpha-Hydroxyethyl)thiamine diphosphate + Enzyme N6-(lipoyl)lysine <=> [Dihydrolipoyllysine-residue acetyltransferase] S-acetyldihydrolipoyllysine + Thiamin diphosphate (R03270, EC 1.2.4.1). Catalysed by pyruvate dehydrogenase E1 component: aceE.
Step 3: [Dihydrolipoyllysine-residue acetyltransferase] S-acetyldihydrolipoyllysine => Acetyl-CoA + Enzyme N6-(dihydrolipoyl)lysine. Acetyl-CoA + Enzyme N6-(dihydrolipoyl)lysine <=> CoA + [Dihydrolipoyllysine-residue acetyltransferase] S-acetyldihydrolipoyllysine (R02569, EC 2.3.1.12). Catalysed by pyruvate dehydrogenase E2 component (dihydrolipoyllysine-residue acetyltransferase): sucB (J7W19_08660).
  Alternative to steps 1-3: Pyruvate <=> Acetyl-CoA. Pyruvate + CoA + NAD+ <=> Acetyl-CoA + CO2 + NADH + H+ (R00209, EC 1.2.1.104). Catalysed by pyruvate dehydrogenase E1 component: aceE; dihydrolipoyl dehydrogenase: lpdA; pyruvate dehydrogenase E2 component (dihydrolipoyllysine-residue acetyltransferase): sucB. Alternatively: 2 Reduced ferredoxin + Acetyl-CoA + CO2 + 2 H+ <=> 2 Oxidized ferredoxin + Pyruvate + CoA (R01196, EC 1.2.7.11). Catalysed by 2-oxoglutarate/2-oxoacid ferredoxin oxidoreductase subunit alpha: J7W19_14205; 2-oxoglutarate/2-oxoacid ferredoxin oxidoreductase subunit beta: J7W19_14210.
Step 4: Enzyme N6-(dihydrolipoyl)lysine <=> Enzyme N6-(lipoyl)lysine. Reaction R07618 (lpdA), as in step 3 of module M00011.

Phosphatidylcholine (PC) biosynthesis, PE => PC (module M00091, complete in this genome):
Step 1: Phosphatidylethanolamine <=> Phosphatidyl-N-methylethanolamine. S-Adenosyl-L-methionine + Phosphatidylethanolamine <=> S-Adenosyl-L-homocysteine + Phosphatidyl-N-methylethanolamine (R02056, EC 2.1.1.17). Catalysed by phosphatidylethanolamine/phosphatidyl-N-methylethanolamine N-methyltransferase: J7W19_26880.
Step 2: Phosphatidyl-N-methylethanolamine <=> Phosphatidyl-N-dimethylethanolamine. S-Adenosyl-L-methionine + Phosphatidyl-N-methylethanolamine <=> S-Adenosyl-L-homocysteine + Phosphatidyl-N-dimethylethanolamine (R03424, EC 2.1.1.71). Catalysed by phosphatidylethanolamine/phosphatidyl-N-methylethanolamine N-methyltransferase: J7W19_26880.
Step 3: Phosphatidyl-N-dimethylethanolamine <=> Phosphatidylcholine. S-Adenosyl-L-methionine + Phosphatidyl-N-dimethylethanolamine <=> S-Adenosyl-L-homocysteine + Phosphatidylcholine (R01320, EC 2.1.1.71). Catalysed by phosphatidylethanolamine/phosphatidyl-N-methylethanolamine N-methyltransferase: J7W19_26880.

Phosphatidylethanolamine (PE) biosynthesis, PA => PS => PE (module M00093, complete in this genome):
Step 1: Phosphatidate <=> CDP-diacylglycerol. CTP + Phosphatidate <=> Diphosphate + CDP-diacylglycerol (R01799, EC 2.7.7.41). Catalysed by phosphatidate cytidylyltransferase: J7W19_23650.
Step 2: CDP-diacylglycerol <=> Phosphatidylserine. CDP-diacylglycerol + L-Serine <=> CMP + Phosphatidylserine (R01800, EC 2.7.8.8). Catalysed by CDP-diacylglycerol---serine O-phosphatidyltransferase: pssA (J7W19_26375).
Step 3: Phosphatidylserine <=> Phosphatidylethanolamine. Phosphatidylserine <=> Phosphatidylethanolamine + CO2 (R02055, EC 4.1.1.65). Catalysed by phosphatidylserine decarboxylase: J7W19_00440, J7W19_26380.

GDP-Man biosynthesis, Fru-6P => GDP-Man (module M01000, complete in this genome):
Step 1: D-Fructose 6-phosphate <=> D-Mannose 6-phosphate. D-Mannose 6-phosphate <=> D-Fructose 6-phosphate (R00772, EC 5.3.1.8). Catalysed by mannose-6-phosphate isomerase: manA (J7W19_12285).
Step 2: D-Mannose 6-phosphate <=> D-Mannose 1-phosphate (R01818, EC 5.4.2.8). Catalysed by phosphomannomutase: J7W19_12300, J7W19_20290; mannose-1-phosphate guanylyltransferase / phosphomannomutase: J7W19_04195.
Step 3: D-Mannose 1-phosphate <=> GDP-mannose. GTP + D-Mannose 1-phosphate <=> Diphosphate + GDP-mannose (R00885, EC 2.7.7.13). Catalysed by mannose-1-phosphate guanylyltransferase: J7W19_12160, J7W19_12350; mannose-1-phosphate guanylyltransferase / phosphomannomutase: J7W19_04195.

Phosphate acetyltransferase-acetate kinase pathway, acetyl-CoA => acetate (module M00579, complete in this genome):
Step 1: Acetyl-CoA <=> Acetyl phosphate. Acetyl-CoA + Orthophosphate <=> CoA + Acetyl phosphate (R00230, EC 2.3.1.8). Catalysed by phosphate acetyltransferase: pta (J7W19_22490).
Step 2: Acetyl phosphate <=> Acetate. ATP + Acetate <=> ADP + Acetyl phosphate (R00315, EC 2.7.2.1). Catalysed by acetate kinase: J7W19_22485.

GDP-L-Fuc biosynthesis, GDP-Man => GDP-L-Fuc (module M01016, complete in this genome):
Step 1: GDP-mannose <=> GDP-4-dehydro-6-deoxy-D-mannose. GDP-mannose <=> GDP-4-dehydro-6-deoxy-D-mannose + H2O (R00888, EC 4.2.1.47). Catalysed by GDPmannose 4,6-dehydratase: gmd (J7W19_02350), J7W19_17610.
Step 2: GDP-4-dehydro-6-deoxy-D-mannose <=> GDP-L-fucose. GDP-L-fucose + NADP+ <=> GDP-4-dehydro-6-deoxy-D-mannose + NADPH + H+ (R05692, EC 1.1.1.271). Catalysed by GDP-L-fucose synthase: J7W19_02435.

Reductive citrate cycle (Arnon-Buchanan cycle) (module M00173, partly present):
Step 1: Acetyl-CoA <=> Pyruvate. Reaction R01196 (J7W19_14205, J7W19_14210), as in the alternative to steps 1-3 of module M00307.
Step 2: Pyruvate <=> Phosphoenolpyruvate. ATP + Pyruvate + Orthophosphate <=> AMP + Phosphoenolpyruvate + Diphosphate (R00206, EC 2.7.9.1). Catalysed by pyruvate, orthophosphate dikinase: J7W19_03515, J7W19_10050.
Step 3: Phosphoenolpyruvate <=> Oxaloacetate. Orthophosphate + Oxaloacetate <=> H2O + Phosphoenolpyruvate + CO2 (R00345, EC 4.1.1.31). Catalysed by phosphoenolpyruvate carboxylase: ppc (J7W19_12810).
Step 4: Oxaloacetate <=> (S)-Malate. Reaction R00342 (J7W19_19765), as in step 7 of module M00011.
Step 5: (S)-Malate <=> Fumarate. Reaction R01082 (J7W19_20745, J7W19_20735), as in step 6 of module M00011.
Step 6: Fumarate <=> Succinate. Reaction R02164 (J7W19_11060, J7W19_19980, J7W19_20870, J7W19_11065, J7W19_19975, J7W19_20865, J7W19_19985), as in step 5 of module M00011.
Step 7: Succinate <=> Succinyl-CoA. Reaction R00405 (sucD, sucC), as in step 4 of module M00011.
Step 8: Succinyl-CoA <=> 2-Oxoglutarate. Reaction R01197 (J7W19_14205, J7W19_14210), as in the alternative to steps 1-2 of module M00011.
Step 9: 2-Oxoglutarate <=> Isocitrate. Reaction R00267 (J7W19_28050), as in step 3 of module M00010.
Step 10: Isocitrate <=> cis-Aconitate. Reaction R01900 (acnA), as in step 2 of module M00010.
Step 11: cis-Aconitate <=> Citrate. Reaction R01325 (acnA), as in step 2 of module M00010.
Step 12: Citrate <=> (3S)-Citryl-CoA. Reaction R01322.
Step 13: (3S)-Citryl-CoA <=> Oxaloacetate + Acetyl-CoA. Reaction R00354.

Cobalamin biosynthesis, aerobic, uroporphyrinogen III => precorrin 2 => cobyrinate a,c-diamide (module M00925, partly present):
Step 1: Uroporphyrinogen III <=> Precorrin 2. Reaction R03194 (cobA, J7W19_14685), as in step 6 of module M00846.
Step 2: Precorrin 2 <=> Precorrin 3A. S-Adenosyl-L-methionine + Precorrin 2 <=> S-Adenosyl-L-homocysteine + Precorrin 3A + H+ (R03948, EC 2.1.1.130). Catalysed by precorrin-2 C20-methyltransferase / precorrin-3B C17-methyltransferase: J7W19_28805.
Step 3: Precorrin 3A <=> Precorrin 3B. Precorrin 3A + Oxygen + NADH + H+ <=> Precorrin 3B + NAD+ + H2O (R05217, EC 1.14.13.83). Catalysed by precorrin-3B synthase: J7W19_28820.
Step 4: Precorrin 3B <=> Precorrin 4. S-Adenosyl-L-methionine + Precorrin 3B <=> S-Adenosyl-L-homocysteine + Precorrin 4 (R05180, EC 2.1.1.131). Catalysed by precorrin-2 C20-methyltransferase / precorrin-3B C17-methyltransferase: J7W19_28805.
Step 5: Precorrin 4 <=> Precorrin 5. S-Adenosyl-L-methionine + Precorrin 4 <=> S-Adenosyl-L-homocysteine + Precorrin 5 (R05181, EC 2.1.1.133). Catalysed by precorrin-4/cobalt-precorrin-4 C11-methyltransferase: cobM (J7W19_28770).
Step 6: Precorrin 5 <=> Precorrin 6X. Reaction R05219.
Step 7: Precorrin 6X <=> Precorrin 6Y. Precorrin 6Y + NADP+ <=> Precorrin 6X + NADPH + H+ (R05150, EC 1.3.1.54). Catalysed by precorrin-6A/cobalt-precorrin-6A reductase: J7W19_28795.
Step 8: Precorrin 6Y <=> Precorrin 8X. 2 S-Adenosyl-L-methionine + Precorrin 6Y <=> 2 S-Adenosyl-L-homocysteine + Precorrin 8X + CO2 (R05149, EC 2.1.1.132). Catalysed by precorrin-6B C5,15-methyltransferase / cobalt-precorrin-6B C5,C15-methyltransferase: cbiE (J7W19_05300), cbiE (J7W19_28765).
Step 9: Precorrin 8X <=> Hydrogenobyrinate (R05177, EC 5.4.99.61). Catalysed by precorrin-8X/cobalt-precorrin-8 methylmutase: J7W19_28810.
Step 10: Hydrogenobyrinate <=> Hydrogenobyrinate a,c diamide. Hydrogenobyrinate + 2 L-Glutamine + 2 ATP + 2 H2O <=> Hydrogenobyrinate a,c diamide + 2 Orthophosphate + 2 L-Glutamate + 2 ADP (R05224, EC 6.3.5.9). Catalysed by cobyrinic acid a,c-diamide synthase: J7W19_07155.
Step 11: Hydrogenobyrinate a,c diamide <=> Cob(II)yrinate a,c diamide. Hydrogenobyrinate a,c diamide + Cobalt ion + ATP + H2O <=> Cob(II)yrinate a,c diamide + Orthophosphate + ADP + H+ (R05227, EC 6.6.1.2). Catalysed by cobaltochelatase CobN: cobN (J7W19_28825).

Methionine biosynthesis, aspartate => homoserine => methionine (module M00017, partly present):
Step 1: L-Aspartate <=> 4-Phospho-L-aspartate. Reaction R00480 (J7W19_17160), as in step 1 of module M00016.
Step 2: 4-Phospho-L-aspartate <=> L-Aspartate 4-semialdehyde. Reaction R02291 (J7W19_10825), as in step 2 of module M00016.
Step 3: L-Aspartate 4-semialdehyde <=> L-Homoserine. Reaction R01773 (J7W19_22175), as in step 3 of module M00018. Alternatively: Reaction R01775 (J7W19_22175), as in step 3 of module M00018.
Step 4: L-Homoserine <=> O-Succinyl-L-homoserine. Reaction R01777.
Step 5: O-Succinyl-L-homoserine <=> L-Cystathionine. O-Succinyl-L-homoserine + L-Cysteine <=> L-Cystathionine + Succinate (R03260, EC 2.5.1.48). Catalysed by cystathionine gamma-synthase: J7W19_20455.
Step 6: From the product of step 3: L-Homoserine <=> O-Phospho-L-homoserine. Reaction R01771 (J7W19_22185), as in step 4 of module M00018.
Step 7: O-Phospho-L-homoserine <=> L-Cystathionine. Reaction R13363.
Step 8: L-Cystathionine <=> L-Homocysteine. L-Cystathionine + H2O <=> L-Homocysteine + Ammonia + Pyruvate (R01286, EC 4.4.1.13). Catalysed by cysteine-S-conjugate beta-lyase: J7W19_01030, J7W19_02610.
Step 9: L-Homocysteine <=> L-Methionine. 5-Methyltetrahydrofolate + L-Homocysteine <=> Tetrahydrofolate + L-Methionine (R00946, EC 2.1.1.13). Catalysed by 5-methyltetrahydrofolate--homocysteine methyltransferase: metH (J7W19_05990). Alternatively: 5-Methyltetrahydropteroyltri-L-glutamate + L-Homocysteine <=> Tetrahydropteroyltri-L-glutamate + L-Methionine (R04405, EC 2.1.1.14). Catalysed by 5-methyltetrahydropteroyltriglutamate--homocysteine methyltransferase: metE (J7W19_27725).

Cobalamin biosynthesis, cobyrinate a,c-diamide => cobalamin (module M00122, partly present):
Step 1: Cob(II)yrinate a,c diamide <=> Adenosyl cobyrinate a,c diamide. 2 ATP + 2 Cob(II)yrinate a,c diamide + [Reduced NADPH---hemoprotein reductase] <=> 2 Triphosphate + 2 Adenosyl cobyrinate a,c diamide + [Oxidized NADPH---hemoprotein reductase] (R12184, EC 2.5.1.17). Catalysed by cob(I)alamin adenosyltransferase: J7W19_22305; cob(I)alamin adenosyltransferase: cobO (J7W19_07150).
Step 2: Adenosyl cobyrinate a,c diamide <=> Adenosyl cobyrinate hexaamide. Reaction R05225.
Step 3: Adenosyl cobyrinate hexaamide <=> Adenosyl cobinamide. ATP + Adenosyl cobyrinate hexaamide + (R)-1-Aminopropan-2-ol <=> ADP + Orthophosphate + Adenosyl cobinamide (R07302, EC 6.3.1.10). Catalysed by adenosylcobinamide-phosphate synthase: J7W19_07135.
Step 4: Adenosyl cobinamide <=> Adenosyl cobinamide phosphate. Adenosyl cobinamide + ATP <=> Adenosyl cobinamide phosphate + ADP (R05221, EC 2.7.1.156). Catalysed by adenosylcobinamide kinase / adenosylcobinamide-phosphate guanylyltransferase: J7W19_08620. Alternatively: Adenosyl cobinamide + GTP <=> Adenosyl cobinamide phosphate + GDP (R06558, EC 2.7.1.156). Catalysed by adenosylcobinamide kinase / adenosylcobinamide-phosphate guanylyltransferase: J7W19_08620.
  Alternative to steps 3-4: Adenosyl cobyrinate hexaamide <=> Adenosyl cobinamide phosphate. Adenosyl cobyrinate hexaamide + D-1-Aminopropan-2-ol O-phosphate + ATP <=> Adenosyl cobinamide phosphate + ADP + Orthophosphate (R06529, EC 6.3.1.10). Catalysed by adenosylcobinamide-phosphate synthase: J7W19_07135.
Step 5: Adenosyl cobinamide phosphate <=> Adenosine-GDP-cobinamide. Adenosyl cobinamide phosphate + GTP <=> Adenosine-GDP-cobinamide + Diphosphate (R05222, EC 2.7.7.62). Catalysed by adenosylcobinamide kinase / adenosylcobinamide-phosphate guanylyltransferase: J7W19_08620.
Step 6: New starting compound: Dimethylbenzimidazole <=> N1-(5-Phospho-alpha-D-ribosyl)-5,6-dimethylbenzimidazole. Nicotinate D-ribonucleotide + Dimethylbenzimidazole <=> Nicotinate + N1-(5-Phospho-alpha-D-ribosyl)-5,6-dimethylbenzimidazole + H+ (R04148, EC 2.4.2.21). Catalysed by nicotinate-nucleotide--dimethylbenzimidazole phosphoribosyltransferase: cobT (J7W19_05295), cobT (J7W19_08625).
Step 7: N1-(5-Phospho-alpha-D-ribosyl)-5,6-dimethylbenzimidazole <=> alpha-Ribazole. N1-(5-Phospho-alpha-D-ribosyl)-5,6-dimethylbenzimidazole + H2O <=> alpha-Ribazole + Orthophosphate (R04594, EC 3.1.3.73). Catalysed by ribonuclease H / adenosylcobalamin/alpha-ribazole phosphatase: J7W19_09420.
Step 8: Adenosine-GDP-cobinamide + alpha-Ribazole <=> Cobamide coenzyme. Cobamide coenzyme + GMP <=> Adenosine-GDP-cobinamide + alpha-Ribazole (R05223, EC 2.7.8.26). Catalysed by adenosylcobinamide-GDP ribazoletransferase: J7W19_08645.

Lysine degradation, bacteria, L-lysine => glutarate => succinate/acetyl-CoA (module M00957, partly present):
Step 1: L-Lysine <=> 5-Aminopentanamide. L-Lysine + Oxygen <=> 5-Aminopentanamide + CO2 + H2O (R00449, EC 1.13.12.2). Catalysed by lysine 2-monooxygenase: J7W19_04790.
Step 2: 5-Aminopentanamide <=> 5-Aminopentanoate. 5-Aminopentanamide + H2O <=> 5-Aminopentanoate + Ammonia (R02273, EC 3.5.1.30). Catalysed by 5-aminopentanamidase: J7W19_04795.
Step 3: 5-Aminopentanoate <=> 5-Oxopentanoate. 5-Aminopentanoate + 2-Oxoglutarate <=> 5-Oxopentanoate + L-Glutamate (R02274, EC 2.6.1.48). Catalysed by 4-aminobutyrate aminotransferase / (S)-3-amino-2-methylpropionate transaminase / 5-aminovalerate transaminase: gabT.
Step 4: 5-Oxopentanoate <=> Glutarate. 5-Oxopentanoate + NAD+ + H2O <=> Glutarate + NADH + H+ (R02401, EC 1.2.1.20). Catalysed by succinate-semialdehyde dehydrogenase / glutarate-semialdehyde dehydrogenase: J7W19_03540, J7W19_19590.
Step 5: Glutarate + 2-Oxoglutarate <=> (S)-2-Hydroxyglutarate + Succinate. Reaction R12216.
Step 6: (S)-2-Hydroxyglutarate <=> 2-Oxoglutarate. (S)-2-Hydroxyglutarate + Quinone <=> 2-Oxoglutarate + Hydroquinone (R12217, EC 1.1.5.13). Catalysed by (S)-2-hydroxyglutarate dehydrogenase: lhgO (J7W19_14840).
Step 7: From the product of step 4: Glutarate <=> Glutaryl-CoA. Reaction R13035.
Step 8: Glutaryl-CoA <=> Crotonoyl-CoA. Glutaryl-CoA + Electron-transferring flavoprotein <=> Crotonoyl-CoA + Reduced electron-transferring flavoprotein + CO2 (R02488, EC 1.3.8.6). Catalysed by glutaryl-CoA dehydrogenase: J7W19_06595, J7W19_28335.
Step 9: Crotonoyl-CoA <=> (S)-3-Hydroxybutanoyl-CoA. Reaction R03026 (J7W19_22690, J7W19_27720, J7W19_27095), as in step 26 of module M00087.
Step 10: (S)-3-Hydroxybutanoyl-CoA <=> Acetoacetyl-CoA. Reaction R01975 (J7W19_27095), as in step 27 of module M00087.
Step 11: Acetoacetyl-CoA <=> Acetyl-CoA. Reaction R00238 (J7W19_12535, J7W19_22385, J7W19_27090, J7W19_24980), as in step 28 of module M00087.

Riboflavin biosynthesis, plants and bacteria, GTP => riboflavin/FMN/FAD (module M00125, partly present):
Step 1: GTP <=> 2,5-Diamino-6-(5-phospho-D-ribosylamino)pyrimidin-4(3H)-one. GTP + 4 H2O <=> Formate + 2,5-Diamino-6-(5-phospho-D-ribosylamino)pyrimidin-4(3H)-one + 2 Orthophosphate (R00425, EC 3.5.4.25). Catalysed by 3,4-dihydroxy 2-butanone 4-phosphate synthase / GTP cyclohydrolase II: J7W19_04750.
Step 2: 2,5-Diamino-6-(5-phospho-D-ribosylamino)pyrimidin-4(3H)-one <=> 5-Amino-6-(5'-phosphoribosylamino)uracil. 2,5-Diamino-6-(5-phospho-D-ribosylamino)pyrimidin-4(3H)-one + H2O <=> 5-Amino-6-(5'-phosphoribosylamino)uracil + Ammonia (R03459, EC 3.5.4.26). Catalysed by diaminohydroxyphosphoribosylaminopyrimidine deaminase / 5-amino-6-(5-phosphoribosylamino)uracil reductase: ribD (J7W19_04765), J7W19_10150.
Step 3: 5-Amino-6-(5'-phosphoribosylamino)uracil <=> 5-Amino-6-(5'-phospho-D-ribitylamino)uracil. 5-Amino-6-(5'-phospho-D-ribitylamino)uracil + NADP+ <=> 5-Amino-6-(5'-phosphoribosylamino)uracil + NADPH + H+ (R03458, EC 1.1.1.193). Catalysed by diaminohydroxyphosphoribosylaminopyrimidine deaminase / 5-amino-6-(5-phosphoribosylamino)uracil reductase: ribD, J7W19_10150.
Step 4: 5-Amino-6-(5'-phospho-D-ribitylamino)uracil <=> 5-Amino-6-(1-D-ribitylamino)uracil. Reaction R07280.
Step 5: New starting compound: D-Ribulose 5-phosphate <=> L-3,4-Dihydroxybutan-2-one 4-phosphate. D-Ribulose 5-phosphate <=> L-3,4-Dihydroxybutan-2-one 4-phosphate + Formate (R07281, EC 4.1.99.12). Catalysed by 3,4-dihydroxy 2-butanone 4-phosphate synthase / GTP cyclohydrolase II: J7W19_04750.
